Pathway: Glycolysis / Gluconeogenesis - Listeria monocytogenes SLCC7179 (serotype 3a)
KEGG pathway lmos00010
Organism: Listeria monocytogenes SLCC7179 (serotype 3a) (Prokaryotes > Bacteria > Bacilli > Listeria)
Derived from the reference map by orthology, which does not show that the pathway is active here.
Class: Metabolism > Carbohydrate metabolism

Glycolysis (Embden-Meyerhof pathway), glucose => pyruvate (module M00001, complete in this genome):
Step 1: alpha-D-Glucose => alpha-D-Glucose 6-phosphate. ATP + alpha-D-Glucose <=> ADP + alpha-D-Glucose 6-phosphate (R01786, EC 2.7.1.2). Catalysed by glucokinase: glcK (LMOSLCC7179_1309).
Step 2: alpha-D-Glucose 6-phosphate <=> D-Fructose 6-phosphate (R13199, EC 5.3.1.9). Catalysed by glucose-6-phosphate isomerase: pgi (LMOSLCC7179_2282).
Step 3: D-Fructose 6-phosphate => D-Fructose 1,6-bisphosphate. ATP + D-Fructose 6-phosphate <=> ADP + D-Fructose 1,6-bisphosphate (R00756, EC 2.7.1.11). Catalysed by 6-phosphofructokinase 1: pfk (LMOSLCC7179_1545).
Step 4: D-Fructose 1,6-bisphosphate <=> Glycerone phosphate + D-Glyceraldehyde 3-phosphate (R01068, EC 4.1.2.13). Catalysed by fructose-bisphosphate aldolase, class II: LMOSLCC7179_0346, LMOSLCC7179_2109, LMOSLCC7179_2110.
Step 5: Glycerone phosphate <=> D-Glyceraldehyde 3-phosphate. D-Glyceraldehyde 3-phosphate <=> Glycerone phosphate (R01015, EC 5.3.1.1). Catalysed by triosephosphate isomerase (TIM): tpiA-1 (LMOSLCC7179_0332), tpi (LMOSLCC7179_2368).
Step 6: D-Glyceraldehyde 3-phosphate <=> 3-Phospho-D-glyceroyl phosphate. D-Glyceraldehyde 3-phosphate + Orthophosphate + NAD+ <=> 3-Phospho-D-glyceroyl phosphate + NADH + H+ (R01061, EC 1.2.1.12). Catalysed by glyceraldehyde 3-phosphate dehydrogenase (phosphorylating): gap (LMOSLCC7179_2370).
Step 7: 3-Phospho-D-glyceroyl phosphate <=> 3-Phospho-D-glycerate. ATP + 3-Phospho-D-glycerate <=> ADP + 3-Phospho-D-glyceroyl phosphate (R01512, EC 2.7.2.3). Catalysed by phosphoglycerate kinase: pgk (LMOSLCC7179_2369).
Step 8: 3-Phospho-D-glycerate <=> 2-Phospho-D-glycerate. 2-Phospho-D-glycerate <=> 3-Phospho-D-glycerate (R01518, EC 5.4.2.11, 5.4.2.12). Catalysed by 2,3-bisphosphoglycerate-dependent phosphoglycerate mutase: gpm (LMOSLCC7179_2183); 2,3-bisphosphoglycerate-independent phosphoglycerate mutase: pgm (LMOSLCC7179_2367).
Step 9: 2-Phospho-D-glycerate <=> Phosphoenolpyruvate. 2-Phospho-D-glycerate <=> Phosphoenolpyruvate + H2O (R00658, EC 4.2.1.11). Catalysed by enolase 1/2/3: eno (LMOSLCC7179_2366).
Step 10: Phosphoenolpyruvate => Pyruvate. ATP + Pyruvate <=> ADP + Phosphoenolpyruvate (R00200, EC 2.7.1.40). Catalysed by pyruvate kinase: pyk (LMOSLCC7179_1544).

Pyruvate oxidation, pyruvate => acetyl-CoA (module M00307, complete in this genome):
Step 1: Pyruvate + Thiamin diphosphate => 2-(alpha-Hydroxyethyl)thiamine diphosphate. Pyruvate + Thiamin diphosphate <=> 2-(alpha-Hydroxyethyl)thiamine diphosphate + CO2 (R00014, EC 1.2.4.1). Catalysed by pyruvate dehydrogenase E1 component subunit alpha: pdhA (LMOSLCC7179_1033); pyruvate dehydrogenase E1 component subunit beta: pdhB (LMOSLCC7179_1034).
Step 2: 2-(alpha-Hydroxyethyl)thiamine diphosphate + Enzyme N6-(lipoyl)lysine <=> [Dihydrolipoyllysine-residue acetyltransferase] S-acetyldihydrolipoyllysine + Thiamin diphosphate (R03270, EC 1.2.4.1). Catalysed by pyruvate dehydrogenase E1 component subunit alpha: pdhA; pyruvate dehydrogenase E1 component subunit beta: pdhB.
Step 3: [Dihydrolipoyllysine-residue acetyltransferase] S-acetyldihydrolipoyllysine <=> Acetyl-CoA + Enzyme N6-(dihydrolipoyl)lysine. Acetyl-CoA + Enzyme N6-(dihydrolipoyl)lysine <=> CoA + [Dihydrolipoyllysine-residue acetyltransferase] S-acetyldihydrolipoyllysine (R02569, EC 2.3.1.12). Catalysed by pyruvate dehydrogenase E2 component (dihydrolipoyllysine-residue acetyltransferase): pdhC (LMOSLCC7179_1035).
  Alternative to steps 1-3: Pyruvate => Acetyl-CoA. Pyruvate + CoA + NAD+ <=> Acetyl-CoA + CO2 + NADH + H+ (R00209, EC 1.2.1.104). Catalysed by pyruvate dehydrogenase E1 component subunit alpha: pdhA; pyruvate dehydrogenase E1 component subunit beta: pdhB; dihydrolipoyl dehydrogenase: pdhD (LMOSLCC7179_1036), LMOSLCC7179_1341; pyruvate dehydrogenase E2 component (dihydrolipoyllysine-residue acetyltransferase): pdhC. Alternatively: 2 Reduced ferredoxin + Acetyl-CoA + CO2 + 2 H+ <=> 2 Oxidized ferredoxin + Pyruvate + CoA (R01196, EC 1.2.7.1). Catalysed by pyruvate-ferredoxin/flavodoxin oxidoreductase: LMOSLCC7179_0805. Alternatively: Pyruvate + CoA + Oxidized flavodoxin <=> Acetyl-CoA + CO2 + Reduced flavodoxin (R10866, EC 1.2.8.1). Catalysed by pyruvate-ferredoxin/flavodoxin oxidoreductase: LMOSLCC7179_0805.
Step 4: Enzyme N6-(dihydrolipoyl)lysine <=> Enzyme N6-(lipoyl)lysine. Enzyme N6-(dihydrolipoyl)lysine + NAD+ <=> Enzyme N6-(lipoyl)lysine + NADH + H+ (R07618, EC 1.8.1.4). Catalysed by dihydrolipoyl dehydrogenase: pdhD, LMOSLCC7179_1341.

Further reactions:
  D-Fructose 1,6-bisphosphate => D-Fructose 6-phosphate. D-Fructose 1,6-bisphosphate + H2O <=> D-Fructose 6-phosphate + Orthophosphate (R00762, EC 3.1.3.11). Catalysed by fructose-1,6-bisphosphatase III: fbp (LMOSLCC7179_0806).
  alpha-D-Glucose <=> beta-D-Glucose (R01602, EC 5.1.3.3). Catalysed by aldose 1-epimerase: mro (LMOSLCC7179_2387).
  beta-D-Glucose => beta-D-Glucose 6-phosphate. ATP + beta-D-Glucose <=> ADP + beta-D-Glucose 6-phosphate (R01600, EC 2.7.1.2). Catalysed by glucokinase: glcK.
  alpha-D-Glucose 6-phosphate <=> beta-D-Glucose 6-phosphate (R02739, EC 5.3.1.9). Catalysed by glucose-6-phosphate isomerase: pgi.
  alpha-D-Glucose 6-phosphate <=> beta-D-Fructose 6-phosphate (R02740, EC 5.3.1.9). Catalysed by glucose-6-phosphate isomerase: pgi.
  Pyruvate <=> Phosphoenolpyruvate. ATP + Pyruvate + Orthophosphate <=> AMP + Phosphoenolpyruvate + Diphosphate (R00206, EC 2.7.9.1). Catalysed by pyruvate, orthophosphate dikinase: ppdK (LMOSLCC7179_1840).
  Acetate => Acetyl-CoA. ATP + Acetate + CoA <=> AMP + Diphosphate + Acetyl-CoA (R00235, EC 6.2.1.1). Catalysed by acetyl-CoA synthetase: acsA (LMOSLCC7179_2692).
  (S)-Lactate <=> Pyruvate. (S)-Lactate + NAD+ <=> Pyruvate + NADH + H+ (R00703, EC 1.1.1.27). Catalysed by L-lactate dehydrogenase: ldh-1 (LMOSLCC7179_0204), ldh-2 (LMOSLCC7179_1507), LMOSLCC7179_1640.
  Ethanol <=> Acetaldehyde. Ethanol + NAD+ <=> Acetaldehyde + NADH + H+ (R00754, EC 1.1.1.1). Catalysed by acetaldehyde dehydrogenase / alcohol dehydrogenase: adhE (LMOSLCC7179_1608).
  D-Glucose 1-phosphate <=> alpha-D-Glucose 6-phosphate (R00959, EC 5.4.2.2). Catalysed by phosphoglucomutase: LMOSLCC7179_2386.
  D-Glucose => alpha-D-Glucose 6-phosphate. Protein N(pi)-phospho-L-histidine + D-Glucose <=> Protein histidine + alpha-D-Glucose 6-phosphate (R02738, EC 2.7.1.199). Catalysed by sugar PTS system EIIA component: LMOSLCC7179_0998.
  Salicin => Salicin 6-phosphate. Protein N(pi)-phospho-L-histidine + Salicin <=> Protein histidine + Salicin 6-phosphate (R04394, EC 2.7.1.-). Catalysed by sugar PTS system EIIA component: LMOSLCC7179_0998.
  Salicin 6-phosphate => beta-D-Glucose 6-phosphate. Salicin 6-phosphate + H2O <=> Salicyl alcohol + beta-D-Glucose 6-phosphate (R05134, EC 3.2.1.86). Catalysed by 6-phospho-beta-glucosidase: LMOSLCC7179_0496, LMOSLCC7179_0511; 6-phospho-beta-glucosidase: LMOSLCC7179_0018, LMOSLCC7179_0252, LMOSLCC7179_0263, LMOSLCC7179_0306, LMOSLCC7179_0550, LMOSLCC7179_0718, bglH (LMOSLCC7179_0897), LMOSLCC7179_2733, bglA (LMOSLCC7179_2744).
  Arbutin => Arbutin 6-phosphate. Protein N(pi)-phospho-L-histidine + Arbutin <=> Protein histidine + Arbutin 6-phosphate (R05132, EC 2.7.1.-). Catalysed by sugar PTS system EIIA component: LMOSLCC7179_0998.
  Arbutin 6-phosphate => beta-D-Glucose 6-phosphate. Arbutin 6-phosphate + H2O <=> Hydroquinone + beta-D-Glucose 6-phosphate (R05133, EC 3.2.1.86). Catalysed by 6-phospho-beta-glucosidase: LMOSLCC7179_0496, LMOSLCC7179_0511; 6-phospho-beta-glucosidase: LMOSLCC7179_0018, LMOSLCC7179_0252, LMOSLCC7179_0263, LMOSLCC7179_0306, LMOSLCC7179_0550, LMOSLCC7179_0718, bglH, LMOSLCC7179_2733, bglA.

Modules complete in this genome:
  Glycolysis, core module involving three-carbon compounds (M00002)
  Glycolysis (Embden-Meyerhof pathway), glucose => pyruvate (M00001)
  Pyruvate oxidation, pyruvate => acetyl-CoA (M00307)
